Cardiolipin Biosynthesis CL(a-13:0/i-17:0/a-15:0/i-13:0) (SMP0046911, PW047817)

Organism: Homo sapiens
Category: Disease

Description
Cardiolipin (CL) is an important component of the inner mitochondrial membrane where it constitutes about 20% of the total lipid composition. It is essential for the optimal function of numerous enzymes that are involved in mitochondrial energy metabolism. (Wikipedia) Cardiolipin biosynthesis occurs mainly in the mitochondria, but there also exists an alternative synthesis route for CDP-diacylglycerol that takes place in the endoplasmic reticulum. This second route may supplement this pathway. All membrane-localized enzymes are coloured dark green in the image. First, dihydroxyacetone phosphate (or glycerone phosphate) from glycolysis is used by the cytosolic enzyme glycerol-3-phosphate dehydrogenase [NAD(+)] to synthesize sn-glycerol 3-phosphate. Second, the mitochondrial outer membrane enzyme glycerol-3-phosphate acyltransferase esterifies an acyl-group to the sn-1 position of sn-glycerol 3-phosphate to form 1-acyl-sn-glycerol 3-phosphate (lysophosphatidic acid or LPA). Third, the enzyme 1-acyl-sn-glycerol-3-phosphate acyltransferase converts LPA into phosphatidic acid (PA or 1,2-diacyl-sn-glycerol 3-phosphate) by esterifying an acyl-group to the sn-2 position of the glycerol backbone. PA is then transferred to the inner mitochondrial membrane to continue cardiolipin synthesis. Fourth, magnesium-dependent phosphatidate cytidylyltransferase catalyzes the conversion of PA into CDP-diacylglycerol. Fifth, CDP-diacylglycerol--glycerol-3-phosphate 3-phosphatidyltransferase synthesizes phosphatidylglycerophosphate (PGP). Sixth, phosphatidylglycerophosphatase and protein-tyrosine phosphatase dephosphorylates PGP to form phosphatidylglycerol (PG). Last, cardiolipin synthase catalyzes the synthesis of cardiolipin by transferring a phosphatidyl group from a second CDP-diacylglycerol to PG. It requires a divalent metal cation cofactor. Newly synthesized cardiolipins undergo remodeling, a process carried out by the enzyme tafazzin. A mutated tafazzin gene disrupts this post-synthetic remodeling and causes Barth syndrome (BTHS), an X-linked human disease (PMID: 16973164). BTHS patients seem to lack acyl specificity and consequently, many potential cardiolipin species can exist (PMID: 16226238).

Reactions
1. NADH + Dihydroxyacetone phosphate + Hydrogen Ion => NAD + Glycerol 3-phosphate; catalyst: Glycerol-3-phosphate dehydrogenase [NAD(+)], cytoplasmic (GPD1)
2. Anteisotridecanoyl-CoA + Glycerol 3-phosphate => Coenzyme A + LPA(a-13:0/0:0); catalyst: Glycerol-3-phosphate acyltransferase 1, mitochondrial (GPAM)
3. Isoheptadecanoyl-CoA + LPA(a-13:0/0:0) => Coenzyme A + PA(a-13:0/i-17:0); catalyst: 1-acyl-sn-glycerol-3-phosphate acyltransferase epsilon (AGPAT5)
4. Cytidine triphosphate + PA(a-13:0/i-17:0) => CDP-DG(a-13:0/i-17:0) + Pyrophosphate; catalyst: Phosphatidate cytidylyltransferase 2 (CDS2); EC 2.7.7.41
5. CDP-DG(a-13:0/i-17:0) + Glycerol 3-phosphate => Cytidine monophosphate + PGP(a-13:0/i-17:0); catalyst: CDP-diacylglycerol--glycerol-3-phosphate 3-phosphatidyltransferase, mitochondrial (PGS1); EC 2.7.8.5
6. Water + PGP(a-13:0/i-17:0) => Phosphate + PG(a-13:0/i-17:0); catalyst: Phosphatidylglycerophosphatase and protein-tyrosine phosphatase 1 (PTPMT1)
7. CDP-DG(a-15:0/i-13:0) + PG(a-13:0/i-17:0) => Cytidine monophosphate + CL(a-13:0/i-17:0/a-15:0/i-13:0); catalyst: Cardiolipin synthase (CRLS1)

Linked pathways
Glycolysis via Dihydroxyacetone phosphate

Proteins
Phosphatidate cytidylyltransferase 2 (CDS2, O95674); Cardiolipin synthase (CRLS1, Q9UJA2); CDP-diacylglycerol--glycerol-3-phosphate 3-phosphatidyltransferase, mitochondrial (PGS1, Q32NB8); Glycerol-3-phosphate acyltransferase 1, mitochondrial (GPAM, Q9HCL2); Glycerol-3-phosphate dehydrogenase [NAD(+)], cytoplasmic (GPD1, P21695); Phosphatidylglycerophosphatase and protein-tyrosine phosphatase 1 (PTPMT1, Q8WUK0); 1-acyl-sn-glycerol-3-phosphate acyltransferase epsilon (AGPAT5, Q9NUQ2)

Metabolites
Anteisotridecanoyl-CoA; CDP-DG(a-13:0/i-17:0); CDP-DG(a-15:0/i-13:0); CL(a-13:0/i-17:0/a-15:0/i-13:0); Coenzyme A; Cytidine monophosphate; Cytidine triphosphate; Dihydroxyacetone phosphate; Glycerol 3-phosphate; Hydrogen Ion; Isoheptadecanoyl-CoA; LPA(a-13:0/0:0); NAD; NADH; PA(a-13:0/i-17:0); PG(a-13:0/i-17:0); PGP(a-13:0/i-17:0); Phosphate; Pyrophosphate; Water

References
PMID 16678169, PMID 21173190, PMID 22409430, PMID 18238778, PMID 16460752, PMID 24549054, PMID 7772607, PMID 14702039, PMID 17974005